One subsystem of OFructModel (HelgeMonsson/MasterThesis), a genome-scale metabolic model of Escherichia coli str. K-12 substr. MG1655: 15 reactions and 19 genes.
The model file names no subsystems; reactions are grouped by the subsystem or pathway that their identifiers have in BiGG, VMH, KEGG or MetaCyc, so a group may be only a fragment of its pathway.

reaction | equation | compartment | EC | gene rule | PMID
Murein polymerizing transglycosylase | 2 Undecaprenyl-diphospho-N-acetylmuramoyl-(N-acetylglucosamine)-L-ala-D-glu-meso-2,6-diaminopimeloyl-D-ala-D-ala [cytosol] → 2 H+ [cytosol] + Two linked disacharide pentapeptide murein units (uncrosslinked, middle of chain) [periplasm] + 2 Undecaprenyl diphosphate [cytosol] | several | - | (murJ [b1069] and ftsW [b0089] and mtgA [b3208]) or (mrcA [b3396] and murJ [b1069] and ftsW [b0089]) or (pbpC [b2519] and murJ [b1069] and ftsW [b0089]) or (mrcB [b0149] and murJ [b1069] and ftsW [b0089]) | -
Murein crosslinking transpeptidase 1A:(A2pm->D-ala) (periplasm) | Two linked disacharide pentapeptide murein units (uncrosslinked, middle of chain) → D-Alanine + Two disacharide linked murein units, pentapeptide crosslinked tetrapeptide (A2pm->D-ala) (middle of chain) | periplasm | - | (mrdA [b0635] and ftsI [b0084] and mrcA [b3396]) or (mrdA [b0635] and ftsI [b0084] and mrcB [b0149]) | -
Murein D,D-carboxypeptidase (murein5px4p) (periplasm) | H2O + Two disacharide linked murein units, pentapeptide crosslinked tetrapeptide (A2pm->D-ala) (middle of chain) → D-Alanine + Two disacharide linked murein units, tetrapeptide corsslinked tetrapeptide (A2pm->D-ala) (middle of chain) | periplasm | 3.4.16.4 | dacA [b0632] or dacB [b3182] or dacC [b0839] or dacD [b2010] or ampH [b0376] or yfeW [b2430] | -
Murein L,D-carboxypeptidase (murein5px4p) (periplasm) | H2O + Two disacharide linked murein units, pentapeptide crosslinked tetrapeptide (A2pm->D-ala) (middle of chain) → D-Alanyl-D-alanine + Two disacharide linked murein units, tripeptide crosslinked tetrapeptide (A2pm->D-ala) (middle of chain) | periplasm | 3.4.17.13 | ldtD [b0925] or ldtA [b1990] or ldtC [b1113] or ldtE [b1678] or ldtB [b0819] | -
Murein crosslinking transpeptidase 1B:(A2pm->A2pm) (periplasm) | Two linked disacharide pentapeptide murein units (uncrosslinked, middle of chain) → D-Alanyl-D-alanine + Two disacharide linked murein units, pentapeptide corsslinked tripeptide (A2pm->A2pm) (middle of chain) | periplasm | - | ldtE [b1678] or ldtD [b0925] | -
Murein L,D-carboxypeptidase (murein5px3p) (periplasm) | H2O + Two disacharide linked murein units, pentapeptide corsslinked tripeptide (A2pm->A2pm) (middle of chain) → D-Alanyl-D-alanine + Two disacharide linked murein units, tripeptide crosslinked tripeptide (A2pm->A2pm) (middle of chain) | periplasm | 3.4.17.13 | ldtD [b0925] or ldtA [b1990] or ldtC [b1113] or ldtE [b1678] or ldtB [b0819] | -
Murein D,D-carboxypeptidase (murein5p5p) (periplasm) | H2O + Two linked disacharide pentapeptide murein units (uncrosslinked, middle of chain) → D-Alanine + Two linked disacharide pentapeptide and tetrapeptide murein units (uncrosslinked, middle of chain) | periplasm | 3.4.16.4 | dacA [b0632] or dacB [b3182] or dacC [b0839] or dacD [b2010] or yfeW [b2430] or ampH [b0376] | -
Murein D,D-carboxypeptidase (murein5p4p) (periplasm) | H2O + Two linked disacharide pentapeptide and tetrapeptide murein units (uncrosslinked, middle of chain) → D-Alanine + Two linked disacharide tetrapeptide murein units (uncrosslinked, middle of chain) | periplasm | 3.4.16.4 | dacA [b0632] or dacB [b3182] or dacC [b0839] or dacD [b2010] or yfeW [b2430] or ampH [b0376] | -
Murein L,D-carboxypeptidase (murein4p4p) (periplasm) | H2O + Two linked disacharide tetrapeptide murein units (uncrosslinked, middle of chain) → D-Alanine + Two linked disacharide tetrapeptide and tripeptide murein units (uncrosslinked, middle of chain) | periplasm | 3.4.17.13 | ldtD [b0925] or ldtA [b1990] or ldtC [b1113] or ldtE [b1678] or ldtB [b0819] | -
Murein L,D-carboxypeptidase (murein4p3p) (periplasm) | H2O + Two linked disacharide tetrapeptide and tripeptide murein units (uncrosslinked, middle of chain) → D-Alanine + Two linked disacharide tripeptide murein units (uncrosslinked, middle of chain) | periplasm | 3.4.17.13 | ldtC [b1113] or ldtB [b0819] or ldtA [b1990] or ldtE [b1678] or ldtD [b0925] | -
Murein L,D-carboxypeptidase (murein5p5p) (periplasm) | H2O + Two linked disacharide pentapeptide murein units (uncrosslinked, middle of chain) → D-Alanyl-D-alanine + Two linked disacharide pentapeptide and tripeptide murein units (uncrosslinked, middle of chain) | periplasm | 3.4.17.13 | ldtC [b1113] or ldtE [b1678] or ldtB [b0819] or ldtD [b0925] or ldtA [b1990] | -
Murein D,D-carboxypeptidase (murein5p3p) (periplasm) | H2O + Two linked disacharide pentapeptide and tripeptide murein units (uncrosslinked, middle of chain) → D-Alanine + Two linked disacharide tetrapeptide and tripeptide murein units (uncrosslinked, middle of chain) | periplasm | 3.4.16.4 | dacA [b0632] or dacB [b3182] or dacC [b0839] or dacD [b2010] or yfeW [b2430] or ampH [b0376] | -
Murein polymerizing transglycosylase 2 (three linked units) | Two linked disacharide pentapeptide murein units (uncrosslinked, middle of chain) [periplasm] + Undecaprenyl-diphospho-N-acetylmuramoyl-(N-acetylglucosamine)-L-ala-D-glu-meso-2,6-diaminopimeloyl-D-ala-D-ala [cytosol] → H+ [cytosol] + Three linked disacharide pentapeptide murein units (uncrosslinked, middle of chain) [periplasm] + Undecaprenyl diphosphate [cytosol] | several | - | (mrcB [b0149] and murJ [b1069] and ftsW [b0089]) or (murJ [b1069] and ftsW [b0089] and mtgA [b3208]) or (mrcA [b3396] and murJ [b1069] and ftsW [b0089]) or (pbpC [b2519] and murJ [b1069] and ftsW [b0089]) | -
Murein crosslinking transpeptidase 1A:(A2pm->D-ala) (periplasm) | Three linked disacharide pentapeptide murein units (uncrosslinked, middle of chain) → 2 D-Alanine + Three disacharide linked murein units (pentapeptide crosslinked tetrapeptide (A2pm->D-ala) tetrapeptide corsslinked tetrapeptide (A2pm->D-ala)) (middle of chain) | periplasm | - | (mrdA [b0635] and ftsI [b0084] and mrcA [b3396]) or (mrdA [b0635] and ftsI [b0084] and mrcB [b0149]) | -
Murein D,D-carboxypeptidase (murein5px4px4p) (periplasm) | H2O + Three disacharide linked murein units (pentapeptide crosslinked tetrapeptide (A2pm->D-ala) tetrapeptide corsslinked tetrapeptide (A2pm->D-ala)) (middle of chain) → D-Alanine + Three disacharide linked murein units (tetrapeptide crosslinked tetrapeptide (A2pm->D-ala) & tetrapeptide corsslinked tetrapeptide (A2pm->D-ala)) (middle of chain) | periplasm | 3.4.16.4 | dacA [b0632] or dacB [b3182] or dacC [b0839] or dacD [b2010] or yfeW [b2430] or ampH [b0376] | -

Subsystem: Murein Biosynthesis